Fructose and mannose metabolism in Lysobacter antibioticus
Subsystem of KBase model GCF_001442535.1, a genome-scale metabolic model of Lysobacter antibioticus. It holds 4 reactions and 4 genes.
The model file names no subsystems; reactions are grouped by the subsystem or pathway that their identifiers have in BiGG, VMH, KEGG or MetaCyc, so a group may be only a fragment of its pathway.

- ATP + D-Mannose <-> ADP + H+ + D-mannose-6-phosphate in the cytosol. ATP:D-mannose 6-phosphotransferase (EC 2.7.1.1, 2.7.1.7), encoded by GLA29479_RS22040.
- D-mannose-6-phosphate <-> D-Mannose1-phosphate in the cytosol. D-Mannose 6-phosphate 1,6-phosphomutase (EC 5.4.2.8), encoded by GLA29479_RS19740.
- GDP + D-Mannose1-phosphate <-> Phosphate + GDP-mannose in the cytosol. GDP:D-mannose-1-phosphate guanylyltransferase (EC 2.7.7.22), encoded by GLA29479_RS09110.
- GDP-mannose -> H2O + GDP-4-dehydro-D-rhamnose in the cytosol. GDP-mannose 4,6-hydro-lyase (GDP-4-dehydro-6-deoxy-D-mannose-forming) (EC 4.2.1.47), encoded by GLA29479_RS09170.